A KEGG organism pathway
Organism: Chlamydia trachomatis D-EC (Prokaryotes > Bacteria > Chlamydiota > Chlamydia)
The steps and any description are KEGG's general ones. This genome's genes are matched to them by orthology.

## Interactions and regulation (reference wiring, genes placed by orthology)
- Key: -> activation, -| inhibition, => induced expression, =| repressed expression, --- binding, -+- dissociation, ..> indirect effect, -/- lost interaction, ... state change.
- D-Glucose 6-phosphate is linked to uhpC (relation type not given)
- Acetoacetate is linked to atoS (relation type not given)
- atoS -> pilR (phosphorylation)

## Genes
- degP (CTDEC_0823): DegP [K04771; EC 3.4.21.107]
- fliA (CTDEC_0061): FliA [K02405]
- dnaA (CTDEC_0250): DnaA [K02313]
- dnaA (CTDEC_0275): DnaA [K02313]
- uhpC (CTDEC_0544): hypothetical protein [K07783]
- atoS (CTDEC_0467): AtoS [K07710; EC 2.7.13.3]
- pilR (CTDEC_0468): PilR [K07714]
- rpoN (CTDEC_0609): RpoN [K03092]
- cydA (CTDEC_0013): Cytochrome d ubiquinol oxidase subunit I [K00425; EC 7.1.1.7]
- cydB (CTDEC_0014): Cytochrome d ubiquinol oxidase subunit II [K00426; EC 7.1.1.7]

This pathway is Two-component system - Chlamydia trachomatis D-EC.
KEGG pathway ctd02020
Class: Environmental Information Processing > Signal transduction

Two-component signal transduction systems enable bacteria to sense, respond, and adapt to changes in their environment or in their intracellular state. Each two-component system consists of a sensor protein-histidine kinase (HK) and a response regulator (RR). In the prototypical two-component pathway, the sensor HK phosphorylates its own conserved His residue in response to a signal(s) in the environment. Subsequently, the phosphoryl group of HK is transferred onto a specific Asp residue on the RR. The activated RR can then effect changes in cellular physiology, often by regulating gene expression. Two-component pathways thus often enable cells to sense and respond to stimuli by inducing changes in transcription.
